One subsystem of Lactobacillus reuteri strain CRL 1098 (Tjmoutinho/Lactobacillus), a genome-scale metabolic model of Limosilactobacillus reuteri: 3 reactions and 2 genes.
The model file names no subsystems; reactions are grouped by the subsystem or pathway that their identifiers have in BiGG, VMH, KEGG or MetaCyc, so a group may be only a fragment of its pathway.

1. trans-2-Methyl-5-isopropylhexa-2,5-dienal dehydrogenase, EC 1.2.1.-
   H2O + NAD + trans-2-Methyl-5-isopropylhexa-2,5-dienal <=> NADH + 2 H+ + trans-2-Methyl-5-isopropylhexa-2,5-dienoic acid  (cytosol)
   Genes: 1598_._146_._peg_._1270

2. cis-2-Methyl-5-isopropylhexa-2,5-dienal dehydrogenase, EC 1.2.1.-
   H2O + NAD + cis-2-Methyl-5-isopropylhexa-2,5-dienal <=> NADH + 2 H+ + cis-2-Methyl-5-isopropylhexa-2,5-dienoic acid  (cytosol)
   Genes: 1598_._146_._peg_._1270

3. rxn04238, EC 3.7.1.-
   H2O + 4-Isopropenyl-2-oxy-cyclohexanecarboxyl-CoA <=> H+ + 3-Isopropenylpimelyl-CoA  (cytosol)
   Genes: 1598_._146_._peg_._622

Subsystem: Limonene and pinene degradation